One subsystem of AGORA2 Lactobacillus sakei subsp sakei 23K, a genome-scale metabolic model of Lactobacillus sakei subsp sakei 23K, version 2.01: 18 reactions and 15 genes.
Reactions are grouped by the subsystem they have in other AGORA2 strains.

1. Deoxyribokinase, EC 2.7.1.15
   ATP + 2-deoxy-D-ribose => 2-deoxy-D-ribose 5-phosphate(2-) + ADP + H+  (cytoplasm)
   Genes: 314315.21.peg.194

2. 2-Deoxy-D-ribose-5-phosphate acetaldehyde-lyase, EC 4.1.2.4
   2-deoxy-D-ribose 5-phosphate(2-) <=> Acetaldehyde + Glyceraldehyde 3-phosphate  (cytoplasm)
   Genes: 314315.21.peg.776

3. 2-Deoxy-D-Ribose 1-Phosphate 1, 5-Phosphomutase Ec:5.4.2.7
   2-Deoxy-D-ribose 1-phosphate <=> 2-deoxy-D-ribose 5-phosphate(2-)  (cytoplasm)
   Genes: 314315.21.peg.777

4. beta-D-Glucose-6-phosphateNADP+ 1-oxoreductase, EC 1.1.1.49
   beta-D-glucose 6-phosphate + NADP+ <=> 6-phospho-D-glucono-1,5-lactone + H+ + NADPH  (cytoplasm)
   Genes: 314315.12.374_46.peg

5. 6-Phosphogluconolactonase, EC 3.1.1.31
   6-phospho-D-glucono-1,5-lactone + H2O => 6-Phospho-D-gluconate + H+  (cytoplasm)
   Genes: 314315.12.461_32.peg

6. Phosphogluconate Dehydrogenase, EC 1.1.1.351, 1.1.1.44
   6-Phospho-D-gluconate + NADP+ => CO2 + NADPH + D-ribulose 5-phosphate(2-)  (cytoplasm)
   Genes: 314315.12.1349_18.peg or 314315.12.291_18.peg

7. Ribulose 5-Phosphate 3-Epimerase, EC 5.1.3.1
   D-ribulose 5-phosphate(2-) <=> D-xylulose 5-phosphate(2-)  (cytoplasm)
   Genes: 314315.21.peg.676

8. D-Xylulose 5-phosphate D-glyceraldehyde-3-phosphate-lyase, EC 4.1.2.22
   phosphate + D-xylulose 5-phosphate(2-) => Acetyl phosphate + Glyceraldehyde 3-phosphate + H2O  (cytoplasm)
   Genes: 314315.21.peg.284

9. Ribose-5-Phosphate Isomerase, EC 5.3.1.6
   alpha-D-Ribose 5-phosphate <=> D-ribulose 5-phosphate(2-)  (cytoplasm)
   Genes: 314315.12.1651_39.peg

10. glucose 6-phosphate dehydrogenase
   D-Glucose 6-phosphate + NADP+ => 6-phospho-D-glucono-1,5-lactone + H+ + NADPH  (cytoplasm)
   Genes: 314315.12.374_46.peg

11. gluconokinase, EC 2.7.1.12
   ATP + D-gluconate => 6-Phospho-D-gluconate + ADP + H+  (cytoplasm)
   Genes: 314315.21.peg.293

12. ATPSedoheptulose 7-phosphate 1-phosphotransferase, EC 2.7.1.11
   ATP + Sedoheptulose 7-phosphate => ADP + H+ + Sedoheptulose 1,7-bisphosphate  (cytoplasm)
   Genes: 314315.21.peg.1008

13. Sedoheptulose 1,7-bisphosphate D-glyceraldehyde-3-phosphate-lyase, EC 4.1.2.13
   Sedoheptulose 1,7-bisphosphate <=> Dihydroxyacetone phosphate + D-Erythrose 4-phosphate  (cytoplasm)
   Genes: 314315.21.peg.1500

14. Phosphopentomutase, EC 5.4.2.-, 5.4.2.2, 5.4.2.7
   alpha-D-Ribose 1-phosphate <=> alpha-D-Ribose 5-phosphate  (cytoplasm)
   Genes: 314315.21.peg.777

15. Phosphoribosylpyrophosphate Synthetase, EC 2.7.6.1
   ATP + alpha-D-Ribose 5-phosphate <=> AMP + H+ + 5-Phospho-alpha-D-ribose 1-diphosphate  (cytoplasm)
   Genes: 314315.21.peg.1618

16. Ribokinase, EC 2.7.1.15
   ATP + D-ribose => ADP + H+ + alpha-D-Ribose 5-phosphate  (cytoplasm)
   Genes: 314315.21.peg.194

17. D-Ribulokinase, EC 2.7.1.47
   ATP + D-ribulose => ADP + H+ + D-ribulose 5-phosphate(2-)  (cytoplasm)
   Genes: 314315.21.peg.1819

18. L-ribulokinase (L-ribulose), EC 2.7.1.16
   ATP + L-Ribulose => ADP + H+ + L-Ribulose 5-phosphate  (cytoplasm)
   Genes: 314315.21.peg.1819

Subsystem: Pentose phosphate pathway